Transport, Inner Membrane in an organism or community that the file does not name (part 2 of 2)
Subsystem of SRR9220644.asm1 (Gibbons-Lab/2021_microbiome_course_data), a genome-scale metabolic model of an organism or community that the file does not name. It holds 203 reactions and 128 genes.
The model file names no subsystems; reactions are grouped by the subsystem or pathway that their identifiers have in BiGG, VMH, KEGG or MetaCyc, so a group may be only a fragment of its pathway.

107. Maltose transport via ABC system (periplasm), EC 3.6.3.19
   ATP [cytosol] + H2O [cytosol] + Maltose [periplasm] => ADP [cytosol] + H+ [cytosol] + Maltose [cytosol] + Phosphate [cytosol]
   Genes: k141_141_44 and k141_155_20 and k141_58_1
   Rhea 22132, 22133; MetaNetX MNXR101362

108. Maltose transport via PEP:Pyr PTS (periplasm)
   Maltose [periplasm] + Phosphoenolpyruvate [cytosol] => Maltose 6'-phosphate [cytosol] + Pyruvate [cytosol]
   Genes: (k141_104_15 and k141_104_16) or (k141_104_15 and k141_162_54) or (k141_104_15 and k141_104_16 and k141_163_63) or (k141_104_15 and k141_104_16 and k141_162_54 and k141_163_63)
   MetaNetX MNXR101363

109. Malate transport via proton symport (2 H) (periplasm)
   2 H+ [periplasm] + L-Malate [periplasm] => 2 H+ [cytosol] + L-Malate [cytosol]
   Genes: k141_122_35
   Rhea 29339, 29340; MetaNetX MNXR101370

110. Succinate:malate antiporter (periplasm)
   L-Malate [periplasm] + Succinate [cytosol] <=> L-Malate [cytosol] + Succinate [periplasm]
   Rhea 29327, 29328; MetaNetX MNXR97456

111. Succinate transport via diffusion in (periplasm)
   Succinate [periplasm] <=> Succinate [cytosol]
   Genes: k141_142_17

112. Tartrate/succinate antiporter (periplasm)
   Succinate [cytosol] + L-tartrate [periplasm] <=> Succinate [periplasm] + L-tartrate [cytosol]
   Rhea 29259, 29260; MetaNetX MNXR104723

113. Succinate transport via proton symport (2 H) (periplasm)
   2 H+ [periplasm] + Succinate [periplasm] => 2 H+ [cytosol] + Succinate [cytosol]
   Genes: k141_122_35
   Rhea 29303, 29304; MetaNetX MNXR104620

114. 2-O-alpha-mannosyl-D-glycerate transport via PEP:Pyr PTS (periplasm)
   2(alpha-D-Mannosyl)-D-glycerate [periplasm] + Phosphoenolpyruvate [cytosol] => 2(alpha-D-Mannosyl-6-phosphate)-D-glycerate [cytosol] + Pyruvate [cytosol]
   Genes: k141_104_15 and k141_104_16 and k141_151_15
   MetaNetX MNXR101394

115. D-mannose transport via PEP:Pyr PTS (periplasm)
   D-Mannose [periplasm] + Phosphoenolpyruvate [cytosol] => D-Mannose 6-phosphate [cytosol] + Pyruvate [cytosol]
   Genes: (k141_104_15 and k141_142_25 and k141_71_10 and k141_71_9) or (k141_104_15 and k141_104_16 and k141_142_25 and k141_71_10 and k141_71_9)
   MetaNetX MNXR101401

116. Manganese (Mn+2) transport in via proton symport (periplasm)
   H+ [periplasm] + Manganese [periplasm] => H+ [cytosol] + Manganese [cytosol]
   Genes: k141_162_45 or k141_82_4 or (k141_3_13 and k141_82_2 and k141_82_3)
   Rhea 29007, 29008; MetaNetX MNXR101681

117. Nitrate transport via ABC system (periplasm), EC 3.6.3.26
   ATP [cytosol] + H2O [cytosol] + Nitrate [periplasm] => ADP [cytosol] + H+ [cytosol] + Nitrate [cytosol] + Phosphate [cytosol]
   Genes: k141_155_13 or (k141_105_11 and k141_155_13)
   Rhea 13181, 13182; MetaNetX MNXR101991

118. Phosphatidate transport via ABC system (n-C12:0, periplasm)
   ATP [cytosol] + H2O [cytosol] + 1,2-didodecanoyl-sn-glycerol 3-phosphate [cytosol] => ADP [cytosol] + H+ [cytosol] + 1,2-didodecanoyl-sn-glycerol 3-phosphate [periplasm] + Phosphate [cytosol]
   Genes: k141_162_48 or k141_163_27 or k141_58_4
   MetaNetX MNXR102304

119. Phosphatidate transport via ABC system (n-C14:0, periplasm)
   ATP [cytosol] + H2O [cytosol] + 1,2-ditetradecanoyl-sn-glycerol 3-phosphate [cytosol] => ADP [cytosol] + H+ [cytosol] + 1,2-ditetradecanoyl-sn-glycerol 3-phosphate [periplasm] + Phosphate [cytosol]
   Genes: k141_162_48 or k141_163_27
   MetaNetX MNXR102305

120. Phosphatidate transport via ABC system (n-C14:1, periplasm)
   ATP [cytosol] + H2O [cytosol] + 1,2-ditetradec-7-enoyl-sn-glycerol 3-phosphate [cytosol] => ADP [cytosol] + H+ [cytosol] + 1,2-ditetradec-7-enoyl-sn-glycerol 3-phosphate [periplasm] + Phosphate [cytosol]
   Genes: k141_162_48 or k141_163_27
   MetaNetX MNXR102306

121. Phosphatidate transport via ABC system (n-C16:0, periplasm)
   ATP [cytosol] + H2O [cytosol] + 1,2-dihexadecanoyl-sn-glycerol 3-phosphate [cytosol] => ADP [cytosol] + H+ [cytosol] + 1,2-dihexadecanoyl-sn-glycerol 3-phosphate [periplasm] + Phosphate [cytosol]
   Genes: k141_162_48 or k141_163_27 or k141_58_4
   MetaNetX MNXR102307

122. Phosphatidate transport via ABC system (n-C16:1, periplasm)
   ATP [cytosol] + H2O [cytosol] + 1,2-dihexadec-9-enoyl-sn-glycerol 3-phosphate [cytosol] => ADP [cytosol] + H+ [cytosol] + 1,2-dihexadec-9-enoyl-sn-glycerol 3-phosphate [periplasm] + Phosphate [cytosol]
   Genes: k141_162_48 or k141_163_27 or k141_58_4
   MetaNetX MNXR102308

123. Phosphatidate transport via ABC system (n-C18:0, periplasm)
   ATP [cytosol] + H2O [cytosol] + 1,2-dioctadecanoyl-sn-glycerol 3-phosphate [cytosol] => ADP [cytosol] + H+ [cytosol] + 1,2-dioctadecanoyl-sn-glycerol 3-phosphate [periplasm] + Phosphate [cytosol]
   Genes: k141_162_48 or k141_163_27 or k141_58_4
   MetaNetX MNXR102309

124. Phosphatidate transport via ABC system (n-C18:1, periplasm)
   ATP [cytosol] + H2O [cytosol] + 1,2-dioctadec-11-enoyl-sn-glycerol 3-phosphate [cytosol] => ADP [cytosol] + H+ [cytosol] + 1,2-dioctadec-11-enoyl-sn-glycerol 3-phosphate [periplasm] + Phosphate [cytosol]
   Genes: k141_162_48 or k141_163_27 or k141_58_4
   MetaNetX MNXR102310

125. Phosphatidylethanolamine transport via ABC system (n-C12:0, periplasm)
   ATP [cytosol] + H2O [cytosol] + Phosphatidylethanolamine (didodecanoyl, n-C12:0) [cytosol] => ADP [cytosol] + H+ [cytosol] + Phosphatidylethanolamine (didodecanoyl, n-C12:0) [periplasm] + Phosphate [cytosol]
   Genes: k141_162_48 or k141_163_27 or k141_58_4
   MetaNetX MNXR102441

126. Phosphatidylethanolamine transport via ABC system (n-C14:1, periplasm)
   ATP [cytosol] + H2O [cytosol] + Phosphatidylethanolamine (ditetradec-7-enoyl, n-C14:1) [cytosol] => ADP [cytosol] + H+ [cytosol] + Phosphatidylethanolamine (ditetradec-7-enoyl, n-C14:1) [periplasm] + Phosphate [cytosol]
   Genes: k141_162_48 or k141_163_27 or k141_58_4
   MetaNetX MNXR102443

127. Phosphatidylethanolamine transport via ABC system (n-C16:1, periplasm)
   ATP [cytosol] + H2O [cytosol] + Phosphatidylethanolamine (dihexadec-9enoyl, n-C16:1) [cytosol] => ADP [cytosol] + H+ [cytosol] + Phosphatidylethanolamine (dihexadec-9enoyl, n-C16:1) [periplasm] + Phosphate [cytosol]
   Genes: k141_162_48 or k141_163_27 or k141_58_4
   MetaNetX MNXR102445

128. Phosphatidylglycerol transport via ABC system (n-C12:0, periplasm)
   ATP [cytosol] + H2O [cytosol] + Phosphatidylglycerol (didodecanoyl, n-C12:0) [cytosol] => ADP [cytosol] + H+ [cytosol] + Phosphatidylglycerol (didodecanoyl, n-C12:0) [periplasm] + Phosphate [cytosol]
   Genes: k141_162_48 or k141_163_27 or k141_58_4
   MetaNetX MNXR102516

129. Phosphatidylglycerol transport via ABC system (n-C14:0, periplasm)
   ATP [cytosol] + H2O [cytosol] + Phosphatidylglycerol (ditetradecanoyl, n-C14:0) [cytosol] => ADP [cytosol] + H+ [cytosol] + Phosphatidylglycerol (ditetradecanoyl, n-C14:0) [periplasm] + Phosphate [cytosol]
   Genes: k141_162_48 or k141_163_27 or k141_58_4
   MetaNetX MNXR102517

130. Phosphatidylglycerol transport via ABC system (n-C14:1, periplasm)
   ATP [cytosol] + H2O [cytosol] + Phosphatidylglycerol (ditetradec-7-enoyl, n-C14:1) [cytosol] => ADP [cytosol] + H+ [cytosol] + Phosphatidylglycerol (ditetradec-7-enoyl, n-C14:1) [periplasm] + Phosphate [cytosol]
   Genes: k141_162_48 or k141_163_27 or k141_58_4
   MetaNetX MNXR102518

131. Phosphatidylglycerol transport via ABC system (n-C16:0, periplasm)
   ATP [cytosol] + H2O [cytosol] + Phosphatidylglycerol (dihexadecanoyl, n-C16:0) [cytosol] => ADP [cytosol] + H+ [cytosol] + Phosphatidylglycerol (dihexadecanoyl, n-C16:0) [periplasm] + Phosphate [cytosol]
   Genes: k141_162_48 or k141_163_27 or k141_58_4
   MetaNetX MNXR102519

132. Phosphatidylglycerol transport via ABC system (n-C16:1, periplasm)
   ATP [cytosol] + H2O [cytosol] + Phosphatidylglycerol (dihexadec-9-enoyl, n-C16:1) [cytosol] => ADP [cytosol] + H+ [cytosol] + Phosphatidylglycerol (dihexadec-9-enoyl, n-C16:1) [periplasm] + Phosphate [cytosol]
   Genes: k141_162_48 or k141_163_27 or k141_58_4
   MetaNetX MNXR102520

133. Phosphatidylglycerol transport via ABC system (n-C18:0, periplasm)
   ATP [cytosol] + H2O [cytosol] + Phosphatidylglycerol (dioctadecanoyl, n-C18:0) [cytosol] => ADP [cytosol] + H+ [cytosol] + Phosphatidylglycerol (dioctadecanoyl, n-C18:0) [periplasm] + Phosphate [cytosol]
   Genes: k141_162_48 or k141_163_27 or k141_58_4
   MetaNetX MNXR102521

134. Phosphatidylglycerol transport via ABC system (n-C18:1, periplasm)
   ATP [cytosol] + H2O [cytosol] + Phosphatidylglycerol (dioctadec-11-enoyl, n-C18:1) [cytosol] => ADP [cytosol] + H+ [cytosol] + Phosphatidylglycerol (dioctadec-11-enoyl, n-C18:1) [periplasm] + Phosphate [cytosol]
   Genes: k141_162_48 or k141_163_27 or k141_58_4
   MetaNetX MNXR102524

135. Phosphatidylglycerophosphate transport via ABC system (n-C12:0, periplasm)
   ATP [cytosol] + H2O [cytosol] + Phosphatidylglycerophosphate (didodecanoyl, n-C12:0) [cytosol] => ADP [cytosol] + H+ [cytosol] + Phosphatidylglycerophosphate (didodecanoyl, n-C12:0) [periplasm] + Phosphate [cytosol]
   Genes: k141_162_48 or k141_163_27 or k141_58_4
   MetaNetX MNXR102550

136. Phosphatidylglycerophosphate transport via ABC system (n-C14:0, periplasm)
   ATP [cytosol] + H2O [cytosol] + Phosphatidylglycerophosphate (ditetradecanoyl, n-C14:0) [cytosol] => ADP [cytosol] + H+ [cytosol] + Phosphatidylglycerophosphate (ditetradecanoyl, n-C14:0) [periplasm] + Phosphate [cytosol]
   Genes: k141_162_48 or k141_163_27 or k141_58_4
   MetaNetX MNXR102551

137. Phosphatidylglycerophosphate transport via ABC system (n-C14:1, periplasm)
   ATP [cytosol] + H2O [cytosol] + Phosphatidylglycerophosphate (ditetradec-7-enoyl, n-C14:1) [cytosol] => ADP [cytosol] + H+ [cytosol] + Phosphatidylglycerophosphate (ditetradec-7-enoyl, n-C14:1) [periplasm] + Phosphate [cytosol]
   Genes: k141_162_48 or k141_163_27 or k141_58_4
   MetaNetX MNXR102552

138. Phosphatidylglycerophosphate transport via ABC system (n-C16:0, periplasm)
   ATP [cytosol] + H2O [cytosol] + Phosphatidylglycerophosphate (dihexadecanoyl, n-C16:0) [cytosol] => ADP [cytosol] + H+ [cytosol] + Phosphatidylglycerophosphate (dihexadecanoyl, n-C16:0) [periplasm] + Phosphate [cytosol]
   Genes: k141_162_48 or k141_163_27 or k141_58_4
   MetaNetX MNXR102553

139. Phosphatidylglycerophosphate transport via ABC system (n-C16:1, periplasm)
   ATP [cytosol] + H2O [cytosol] + Phosphatidylglycerophosphate (dihexadec-9-enoyl, n-C16:1) [cytosol] => ADP [cytosol] + H+ [cytosol] + Phosphatidylglycerophosphate (dihexadec-9-enoyl, n-C16:1) [periplasm] + Phosphate [cytosol]
   Genes: k141_162_48 or k141_163_27 or k141_58_4
   MetaNetX MNXR102554

140. Phosphatidylglycerophosphate transport via ABC system (n-C18:0, periplasm)
   ATP [cytosol] + H2O [cytosol] + Phosphatidylglycerophosphate (dioctadecanoyl, n-C18:0) [cytosol] => ADP [cytosol] + H+ [cytosol] + Phosphatidylglycerophosphate (dioctadecanoyl, n-C18:0) [periplasm] + Phosphate [cytosol]
   Genes: k141_162_48 or k141_163_27 or k141_58_4
   MetaNetX MNXR102555

141. Phosphatidylglycerophosphate transport via ABC system (n-C18:1, periplasm)
   ATP [cytosol] + H2O [cytosol] + Phosphatidylglycerophosphate (dioctadec-11-enoyl, n-C18:1) [cytosol] => ADP [cytosol] + H+ [cytosol] + Phosphatidylglycerophosphate (dioctadec-11-enoyl, n-C18:1) [periplasm] + Phosphate [cytosol]
   Genes: k141_162_48 or k141_163_27 or k141_58_4
   MetaNetX MNXR102558

142. L-phenylalanine reversible transport via proton symport (periplasm)
   H+ [periplasm] + L-Phenylalanine [periplasm] => H+ [cytosol] + L-Phenylalanine [cytosol]
   Genes: k141_22_3 or k141_3_16 or k141_65_19
   Rhea 28923, 28924; MetaNetX MNXR102635

143. L-proline transport via ABC system (periplasm)
   ATP [cytosol] + H2O [cytosol] + L-Proline [periplasm] => ADP [cytosol] + H+ [cytosol] + Phosphate [cytosol] + L-Proline [cytosol]
   Genes: k141_92_13 or (k141_104_34 and k141_36_16) or (k141_48_3 and k141_48_4) or (k141_92_12 and k141_92_13) or (k141_122_4 and k141_122_5 and k141_122_6 and k141_122_7)
   Rhea 29815, 29816; MetaNetX MNXR103210

144. L-proline reversible transport via proton symport (periplasm)
   H+ [periplasm] + L-Proline [periplasm] => H+ [cytosol] + L-Proline [cytosol]
   Genes: k141_25_8 or k141_3_16 or k141_65_19
   Rhea 28963, 28964; MetaNetX MNXR103211

145. Putrescine transport via ABC system (periplasm), EC 3.6.3.31
   ATP [cytosol] + H2O [cytosol] + Putrescine [periplasm] => ADP [cytosol] + H+ [cytosol] + Phosphate [cytosol] + Putrescine [cytosol]
   Genes: k141_145_26 or k141_145_29 or k141_58_1 or (k141_145_26 and k141_145_29) or (k141_145_29 and k141_170_30) or (k141_145_29 and k141_8_15) or (k141_145_26 and k141_145_28 and k141_145_29)
   Rhea 29995, 29996; MetaNetX MNXR103338

146. Putrescine transport in via proton symport
   H+ [periplasm] + Putrescine [periplasm] => H+ [cytosol] + Putrescine [cytosol]
   Genes: k141_163_8
   Rhea 28891, 28892; MetaNetX MNXR103340

147. D-ribose transport via ABC system (periplasm), EC 3.6.3.17
   ATP [cytosol] + H2O [cytosol] + D-Ribose [periplasm] => ADP [cytosol] + H+ [cytosol] + Phosphate [cytosol] + D-Ribose [cytosol]
   Genes: k141_13_15 or (k141_13_15 and k141_163_32) or (k141_127_6 and k141_13_15 and k141_163_32) or (k141_122_5 and k141_13_15 and k141_145_3 and k141_163_32)
   Rhea 29903, 29904; MetaNetX MNXR104034

148. Salmochelin S4 transport via ABC system periplasm
   ATP [cytosol] + H2O [cytosol] + Salmochelin-S4 [cytosol] => ADP [cytosol] + H+ [cytosol] + Phosphate [cytosol] + Salmochelin-S4 [periplasm]
   Genes: k141_162_47
   MetaNetX MNXR104260

149. L-serine via sodium symport (periplasm)
   Sodium [periplasm] + L-Serine [periplasm] => Sodium [cytosol] + L-Serine [cytosol]
   Genes: k141_168_11
   Rhea 29575, 29576; MetaNetX MNXR104346

150. Sulfite transport via ABC system (periplasm)
   ATP [cytosol] + H2O [cytosol] + Sulfite [periplasm] => ADP [cytosol] + H+ [cytosol] + Phosphate [cytosol] + Sulfite [cytosol]
   Genes: k141_142_3 or k141_167_66
   MetaNetX MNXR104458

151. Spermidine transport via ABC system (periplasm), EC 3.6.3.31
   ATP [cytosol] + H2O [cytosol] + Spermidine [periplasm] => ADP [cytosol] + H+ [cytosol] + Phosphate [cytosol] + Spermidine [cytosol]
   Genes: k141_145_26 or k141_145_29 or k141_58_1 or (k141_145_26 and k141_145_29) or (k141_145_26 and k141_145_28 and k141_145_29)
   Rhea 29999, 30000; MetaNetX MNXR104494

152. Sucrose transport via PEP:Pyr  (periplasm)
   Phosphoenolpyruvate [cytosol] + Sucrose [periplasm] => Pyruvate [cytosol] + Sucrose 6-phosphate [cytosol]
   Genes: k141_65_9 or (k141_104_15 and k141_104_16) or (k141_104_15 and k141_104_16 and k141_25_55) or (k141_104_15 and k141_104_16 and k141_162_54 and k141_25_55)
   MetaNetX MNXR104643

153. Thymidine transport in via proton symport (periplasm)
   H+ [periplasm] + Thymidine [periplasm] => H+ [cytosol] + Thymidine [cytosol]
   Genes: k141_141_32
   Rhea 29955, 29956; MetaNetX MNXR104818

154. L-threonine transport via ABC system (periplasm)
   ATP [cytosol] + H2O [cytosol] + L-Threonine [periplasm] => ADP [cytosol] + H+ [cytosol] + Phosphate [cytosol] + L-Threonine [cytosol]
   Genes: k141_122_4 and k141_122_5 and k141_122_6 and k141_122_7
   MetaNetX MNXR104849

155. L-threonine  via sodium symport (periplasm)
   Sodium [periplasm] + L-Threonine [periplasm] => Sodium [cytosol] + L-Threonine [cytosol]
   Genes: k141_168_11
   MetaNetX MNXR104842

156. Trinitrotoluene transport via diffusion  periplasm to cytosol  irreversible
   2 4 6 Trinitrotoluene [periplasm] => 2 4 6 Trinitrotoluene [cytosol]

157. Trehalose transport via PEP:Pyr PTS (periplasm), EC 2.7.1.69
   Phosphoenolpyruvate [cytosol] + Trehalose [periplasm] => Pyruvate [cytosol] + Alpha,alpha'-Trehalose 6-phosphate [cytosol]
   Genes: (k141_104_15 and k141_104_16) or (k141_104_15 and k141_104_16 and k141_65_9) or (k141_104_15 and k141_162_54 and k141_65_9) or (k141_104_15 and k141_104_16 and k141_162_54 and k141_65_9)
   MetaNetX MNXR104931

158. L-tryptophan reversible transport via proton symport (periplasm)
   H+ [periplasm] + L-Tryptophan [periplasm] => H+ [cytosol] + L-Tryptophan [cytosol]
   Genes: k141_3_16 or k141_65_19
   Rhea 28879, 28880; MetaNetX MNXR104950

159. Tetracycline transport
   H+ [periplasm] + Tetracycline [periplasm] => H+ [cytosol] + Tetracycline [cytosol]

160. L-tyrosine reversible transport via proton symport (periplasm)
   H+ [periplasm] + L-Tyrosine [periplasm] => H+ [cytosol] + L-Tyrosine [cytosol]
   Genes: k141_22_3 or k141_3_16 or k141_65_19
   Rhea 28875, 28876; MetaNetX MNXR105003

161. UHBZ1t LPAREN pp RPAREN
   4-Hydroxybenzoate [periplasm] + H+ [periplasm] => 4-Hydroxybenzoate [cytosol] + H+ [cytosol]
   Genes: k141_18_5
   MetaNetX MNXR105109

162. Uric acid transporter
   H+ [periplasm] + Urate [periplasm] => H+ [cytosol] + Urate [cytosol]
   Genes: k141_154_75

163. Uracil transport in via proton symport (periplasm)
   H+ [periplasm] + Uracil [periplasm] => H+ [cytosol] + Uracil [cytosol]
   Genes: k141_154_75 or k141_169_9
   Rhea 29239, 29240; MetaNetX MNXR105148

164. Urea transport via facilitate diffusion (periplasm)
   Urea [periplasm] <=> Urea [cytosol]
   Genes: k141_48_76
   Rhea 32799, 32800; MetaNetX MNXR105156

165. Uridine transport in via proton symport (periplasm)
   H+ [periplasm] + Uridine [periplasm] => H+ [cytosol] + Uridine [cytosol]
   Genes: k141_141_32
   Rhea 29951, 29952; MetaNetX MNXR105166

166. Xanthine transport in via proton symport (periplasm)
   H+ [periplasm] + Xanthine [periplasm] => H+ [cytosol] + Xanthine [cytosol]
   Genes: k141_154_75 or k141_169_9
   Rhea 29663, 29664; MetaNetX MNXR105227

167. Xanthine reversible transport (periplasm)
   Xanthine [periplasm] <=> Xanthine [cytosol]
   MetaNetX MNXR105226

168. D-xylose transport via ABC system (periplasm)
   ATP [cytosol] + H2O [cytosol] + D-Xylose [periplasm] => ADP [cytosol] + H+ [cytosol] + Phosphate [cytosol] + D-Xylose [cytosol]
   Genes: k141_13_15
   Rhea 29899, 29900; MetaNetX MNXR105268

169. L-arabinose transport via ABC system (periplasm), EC 3.6.3.17
   L-Arabinose [periplasm] + ATP [cytosol] + H2O [cytosol] => ADP [cytosol] + L-Arabinose [cytosol] + H+ [cytosol] + Phosphate [cytosol]
   Genes: k141_13_15
   MetaNetX MNXR95935

170. L-arabinose transport via proton antiport (periplasm)
   L-Arabinose [cytosol] + H+ [periplasm] => L-Arabinose [periplasm] + H+ [cytosol]
   Genes: k141_25_9 or k141_3_7
   MetaNetX MNXR95937

171. Choline transport via ABC system (periplasm)
   ATP [cytosol] + Choline [periplasm] + H2O [cytosol] => ADP [cytosol] + Choline [cytosol] + H+ [cytosol] + Phosphate [cytosol]
   Genes: (k141_155_18 and k141_48_4) or (k141_48_3 and k141_48_4) or (k141_92_12 and k141_92_13) or (k141_155_18 and k141_48_3 and k141_48_4)
   Rhea 38715, 38716; MetaNetX MNXR96691

172. Choline transport via proton antiport (periplasm)
   Choline [cytosol] + H+ [periplasm] => Choline [periplasm] + H+ [cytosol]
   Genes: k141_25_58

173. D-carnitine transport via ABC system (periplasm)
   ATP [cytosol] + D-Carnitine [periplasm] + H2O [cytosol] => ADP [cytosol] + D-Carnitine [cytosol] + H+ [cytosol] + Phosphate [cytosol]
   Genes: k141_92_12 and k141_92_13
   MetaNetX MNXR96902

174. L-carnitine/D-carnitine antiporter (periplasm)
   D-Carnitine [cytosol] + L-Carnitine [periplasm] => D-Carnitine [periplasm] + L-Carnitine [cytosol]
   MetaNetX MNXR96909

175. D-carnitine outward transport (H+ antiport)
   D-Carnitine [periplasm] + H+ [periplasm] => D-Carnitine [cytosol] + H+ [cytosol]
   Genes: k141_25_8
   MetaNetX MNXR96903

176. Chromate transport via ABC system (periplasm)
   ATP [cytosol] + Chromate [periplasm] + H2O [cytosol] => ADP [cytosol] + Chromate [cytosol] + H+ [cytosol] + Phosphate [cytosol]
   Genes: k141_142_3 or k141_167_66
   MetaNetX MNXR96912

177. Chromate transport out via proton antiport (cytoplasm to periplasm)
   Chromate [cytosol] + H+ [periplasm] => Chromate [periplasm] + H+ [cytosol]
   MetaNetX MNXR96913

178. L-cysteine export via ABC system (cytoplasm to periplasm), EC 3.6.3.21
   ATP [cytosol] + L-Cysteine [cytosol] + H2O [cytosol] => ADP [cytosol] + L-Cysteine [periplasm] + H+ [cytosol] + Phosphate [cytosol]
   Genes: k141_122_15 or k141_42_8 or (k141_122_13 and k141_122_15) or (k141_122_13 and k141_42_8) or (k141_163_27 and k141_42_8)
   Rhea 29783, 29784; MetaNetX MNXR97026

179. L-cysteine uptake via ABC system (periplasm), EC 3.6.3.21
   ATP [cytosol] + L-Cysteine [periplasm] + H2O [cytosol] => ADP [cytosol] + L-Cysteine [cytosol] + H+ [cytosol] + Phosphate [cytosol]
   Genes: (k141_177_25 and k141_36_16 and k141_63_14) or (k141_177_25 and k141_63_14 and k141_63_15)
   Rhea 29783, 29784; MetaNetX MNXR97025

180. D-arabinose transport via proton symport (periplasm)
   D Arabinose [periplasm] + H+ [periplasm] => D Arabinose [cytosol] + H+ [cytosol]
   MetaNetX MNXR97148

181. D-arabinose transport via proton antiport (periplasm)
   D Arabinose [cytosol] + H+ [periplasm] => D Arabinose [periplasm] + H+ [cytosol]
   Genes: k141_25_9
   MetaNetX MNXR97149

182. Glycine betaine transport via ABC system (periplasm)
   ATP [cytosol] + Glycine betaine [periplasm] + H2O [cytosol] => ADP [cytosol] + Glycine betaine [cytosol] + H+ [cytosol] + Phosphate [cytosol]
   Genes: (k141_155_18 and k141_48_4) or (k141_48_3 and k141_48_4) or (k141_92_12 and k141_92_13) or (k141_155_18 and k141_48_3 and k141_48_4)
   Rhea 32783, 32784; MetaNetX MNXR100314

183. Glycine betaine transport via proton antiport (periplasm)
   Glycine betaine [cytosol] + H+ [periplasm] => Glycine betaine [periplasm] + H+ [cytosol]
   Genes: k141_25_58

184. Glycine betaine transport via proton symport (periplasm)
   Glycine betaine [periplasm] + H+ [periplasm] => Glycine betaine [cytosol] + H+ [cytosol]
   Genes: k141_25_8
   MetaNetX MNXR100315

185. Glycine transport in via proton symport (periplasm)
   Glycine [periplasm] + H+ [periplasm] => Glycine [cytosol] + H+ [cytosol]
   Genes: k141_3_16 or k141_65_19
   Rhea 28899, 28900; MetaNetX MNXR100368

186. Glycine transport via facillitated diffusion
   Glycine [cytosol] <=> Glycine [periplasm]
   Genes: k141_48_76

187. Glutathione export via ABC system (cytoplasm to periplasm)
   ATP [cytosol] + Reduced glutathione [cytosol] + H2O [cytosol] => ADP [cytosol] + Reduced glutathione [periplasm] + H+ [cytosol] + Phosphate [cytosol]
   Genes: k141_122_15 or k141_162_48 or k141_42_8 or (k141_122_13 and k141_122_15) or (k141_122_13 and k141_42_8) or (k141_163_27 and k141_42_8)
   Rhea 29787, 29788; MetaNetX MNXR100447

188. Reduced glutathione via ABC system (periplasm)
   ATP [cytosol] + Reduced glutathione [periplasm] + H2O [cytosol] => ADP [cytosol] + Reduced glutathione [cytosol] + H+ [cytosol] + Phosphate [cytosol]
   Genes: (k141_177_33 and k141_177_34 and k141_177_35) or (k141_170_42 and k141_170_43 and k141_177_31 and k141_177_34) or (k141_170_42 and k141_177_31 and k141_177_33 and k141_177_34) or (k141_170_43 and k141_177_31 and k141_177_34 and k141_177_35)
   Rhea 29787, 29788; MetaNetX MNXR100448

189. L-isoleucine transport via ABC system (periplasm)
   ATP [cytosol] + H2O [cytosol] + L-Isoleucine [periplasm] => ADP [cytosol] + H+ [cytosol] + L-Isoleucine [cytosol] + Phosphate [cytosol]
   Genes: (k141_104_34 and k141_36_16) or (k141_122_5 and k141_122_6 and k141_122_7) or (k141_122_3 and k141_122_4 and k141_122_6 and k141_122_7) or (k141_122_4 and k141_122_5 and k141_122_6 and k141_122_7)
   Rhea 29819, 29820; MetaNetX MNXR100821

190. L-isoleucine transport out via proton antiport (periplasm)
   H+ [periplasm] + L-Isoleucine [cytosol] => H+ [cytosol] + L-Isoleucine [periplasm]
   Genes: k141_177_46

191. L-isoleucine reversible transport via proton symport (periplasm)
   H+ [periplasm] + L-Isoleucine [periplasm] => H+ [cytosol] + L-Isoleucine [cytosol]
   Genes: k141_65_17
   MetaNetX MNXR100822

192. Inosine transport in via proton symport (periplasm)
   H+ [periplasm] + Inosine [periplasm] => H+ [cytosol] + Inosine [cytosol]
   Genes: k141_141_32
   Rhea 29963, 29964; MetaNetX MNXR100850

193. Inosine transport out via proton antiport (perisplasm)
   H+ [periplasm] + Inosine [cytosol] => H+ [cytosol] + Inosine [periplasm]

194. L-leucine transport via ABC system (periplasm)
   ATP [cytosol] + H2O [cytosol] + L-Leucine [periplasm] => ADP [cytosol] + H+ [cytosol] + L-Leucine [cytosol] + Phosphate [cytosol]
   Genes: (k141_104_34 and k141_36_16) or (k141_122_5 and k141_122_6 and k141_122_7) or (k141_122_3 and k141_122_4 and k141_122_6 and k141_122_7) or (k141_122_4 and k141_122_5 and k141_122_6 and k141_122_7) or (k141_122_3 and k141_122_4 and k141_122_5 and k141_122_6 and k141_122_7)
   Rhea 29807, 29808; MetaNetX MNXR101054

195. L-leucine transport out via proton antiport (periplasm)
   H+ [periplasm] + L-Leucine [cytosol] => H+ [cytosol] + L-Leucine [periplasm]
   Genes: k141_177_46

196. L-leucine reversible transport via proton symport (periplasm)
   H+ [periplasm] + L-Leucine [periplasm] => H+ [cytosol] + L-Leucine [cytosol]
   Genes: k141_65_17
   MetaNetX MNXR101055

197. Melibiose transport in via symport (periplasm)
   H+ [periplasm] + Melibiose [periplasm] => H+ [cytosol] + Melibiose [cytosol]
   Genes: k141_92_65 or k141_92_69
   MetaNetX MNXR138587

198. Melibiose transport in via antiport (periplasm)
   H+ [periplasm] + Melibiose [cytosol] => H+ [cytosol] + Melibiose [periplasm]
   Genes: k141_25_9 or k141_3_7
   MetaNetX MNXR138588

199. L-methionine transport via ABC system (periplasm)
   ATP [cytosol] + H2O [cytosol] + L-Methionine [periplasm] => ADP [cytosol] + H+ [cytosol] + L-Methionine [cytosol] + Phosphate [cytosol]
   Genes: (k141_104_34 and k141_36_16) or (k141_25_41 and k141_25_42) or (k141_163_73 and k141_163_74 and k141_163_75) or (k141_163_73 and k141_25_42 and k141_25_43) or (k141_163_74 and k141_163_75 and k141_25_41) or (k141_25_41 and k141_25_42 and k141_25_43)
   Rhea 29779, 29780; MetaNetX MNXR101489

200. L-methionine tranport out via proton antiport (periplasm)
   H+ [periplasm] + L-Methionine [cytosol] => H+ [cytosol] + L-Methionine [periplasm]
   Genes: k141_177_46

201. L-valine transport via ABC system (periplasm)
   ATP [cytosol] + H2O [cytosol] + L-Valine [periplasm] => ADP [cytosol] + H+ [cytosol] + Phosphate [cytosol] + L-Valine [cytosol]
   Genes: (k141_104_34 and k141_36_16) or (k141_122_5 and k141_122_6 and k141_122_7) or (k141_122_3 and k141_122_4 and k141_122_6 and k141_122_7) or (k141_122_4 and k141_122_5 and k141_122_6 and k141_122_7)
   Rhea 29803, 29804; MetaNetX MNXR105187

202. L-valine transport out via proton antiport (periplasm)
   H+ [periplasm] + L-Valine [cytosol] => H+ [cytosol] + L-Valine [periplasm]
   Genes: k141_177_46

203. L-valine reversible transport via proton symport (periplasm)
   H+ [periplasm] + L-Valine [periplasm] => H+ [cytosol] + L-Valine [cytosol]
   Genes: k141_65_17
   MetaNetX MNXR105188